One subsystem of 1437007.3 (emmamglass/Bacterial_Pathogens_GENRE_Database), a genome-scale metabolic model of Streptococcus pyogenes STAB902: 9 reactions and 16 genes.
The model file names no subsystems; reactions are grouped by the subsystem or pathway that their identifiers have in BiGG, VMH, KEGG or MetaCyc, so a group may be only a fragment of its pathway.
Identifiers like spg:SpyM3_0580 are KEGG genes, often of other species, which seem to stand in for this genome's matching genes.

1. Protein-N(pai)-phosphohistidine:sugar N(pai)-phosphotransferase, EC 2.7.1.69
   D-Fructose + Protein N-pros-phosphohistidine <=> D-fructose-1-phosphate + Protein histidine  (cytosol)
   Genes: spg:SpyM3_0580 or paet:NCTC13378_01994

2. D-Fructose 1-phosphate D-glyceraldehyde-3-phosphate-lyase, EC 4.1.2.13
   D-fructose-1-phosphate <=> D-Glyceraldehyde + Glycerone-phosphate  (cytosol)
   Genes: spg:SpyM3_1630

3. Fructose-1-Phosphate Kinase, EC 2.7.1.56
   ATP + D-fructose-1-phosphate <=> ADP + H+ + D-fructose-1,6-bisphosphate  (cytosol)
   Genes: sps:SPs1275

4. Protein-N(pai)-phosphohistidine:sugar N(pai)-phosphotransferase, EC 2.7.1.69
   beta-D-Mannose + Protein N-pros-phosphohistidine <=> D-mannose-6-phosphate + Protein histidine  (cytosol)
   Genes: ctyk:CTK_C03120 or spm:spyM18_1812 or spz:M5005_Spy1479 or spg:SpyM3_1512 or spz:M5005_Spy0782 or spg:SpyM3_0741 or spg:SpyM3_0744

5. D-Mannose 6-phosphate 1,6-phosphomutase, EC 5.4.2.8
   D-Mannose1-phosphate <=> D-mannose-6-phosphate  (cytosol)
   Genes: spg:SpyM3_1158

6. D-mannose-6-phosphate aldose-ketose-isomerase, EC 5.3.1.8
   D-mannose-6-phosphate <=> 6-O-phosphonato-beta-D-fructofuranose  (cytosol)
   Genes: spy:SPy_1810

7. ATP:D-fructose 6-phosphotransferase, EC 2.7.1.1, 2.7.1.4
   ATP + D-Fructose <=> ADP + H+ + 6-O-phosphonato-beta-D-fructofuranose  (cytosol)
   Genes: spg:SpyM3_1567

8. Protein-N(pai)-phosphohistidine:sugar N(pai)-phosphotransferase, EC 2.7.1.69
   D-Mannitol + Protein N-pros-phosphohistidine <=> 1-O-phosphonato-D-mannitol + Protein histidine  (cytosol)
   Genes: dat:HRM2_08670

9. D-Allose-6-Phosphate Aldose-Ketose-Isomerase, EC 5.3.1.-
   D-Allose 6-phosphate <=> Allulose 6-phosphate  (cytosol)
   Genes: sacz:AOT14_00350

Subsystem: Fructose and mannose metabolism